# Cardiolipin Biosynthesis CL(i-15:0/i-17:0/a-21:0/a-21:0) (SMP0459421, PW477999)

Organism: Homo sapiens
Category: Metabolite Pathway / Metabolic

## Description
Cardiolipin (CL) is an important component of the inner mitochondrial membrane where it constitutes about 20% of the total lipid composition. It is essential for the optimal function of numerous enzymes that are involved in mitochondrial energy metabolism (Wikipedia). Cardiolipin biosynthesis occurs mainly in the mitochondria, but there also exists an alternative synthesis route for CDP-diacylglycerol that takes place in the endoplasmic reticulum. This second route may supplement this pathway. All membrane-localized enzymes are coloured dark green in the image. First, dihydroxyacetone phosphate (or glycerone phosphate) from glycolysis is used by the cytosolic enzyme glycerol-3-phosphate dehydrogenase [NAD(+)] to synthesize sn-glycerol 3-phosphate. Second, the mitochondrial outer membrane enzyme glycerol-3-phosphate acyltransferase esterifies an acyl-group to the sn-1 position of sn-glycerol 3-phosphate to form 1-acyl-sn-glycerol 3-phosphate (lysophosphatidic acid or LPA). Third, the enzyme 1-acyl-sn-glycerol-3-phosphate acyltransferase converts LPA into phosphatidic acid (PA or 1,2-diacyl-sn-glycerol 3-phosphate) by esterifying an acyl-group to the sn-2 position of the glycerol backbone. PA is then transferred to the inner mitochondrial membrane to continue cardiolipin synthesis. Fourth, magnesium-dependent phosphatidate cytidylyltransferase catalyzes the conversion of PA into CDP-diacylglycerol. Fifth, CDP-diacylglycerol--glycerol-3-phosphate 3-phosphatidyltransferase synthesizes phosphatidylglycerophosphate (PGP). Sixth, phosphatidylglycerophosphatase and protein-tyrosine phosphatase dephosphorylates PGP to form phosphatidylglycerol (PG). Last, cardiolipin synthase catalyzes the synthesis of cardiolipin by transferring a phosphatidyl group from a second CDP-diacylglycerol to PG. It requires a divalent metal cation cofactor.

## Reactions among these elements
1. Dihydroxyacetone phosphate + NADH => Glycerol 3-phosphate + NAD; catalysed by Glycerol-3-phosphate dehydrogenase [NAD(+)], cytoplasmic (GPD1)
2. Isopentadecanoyl-CoA + Glycerol 3-phosphate => Coenzyme A + LysoPA(i-15:0/0:0); catalysed by Glycerol-3-phosphate acyltransferase

## Proteins
Glycerol-3-phosphate dehydrogenase [NAD(+)], cytoplasmic (GPD1, P21695); 1-Acyl-sn-glycerol-3-phosphate acyltransferase epsilon (AGPAT5, Q9NUQ2); Phosphatidate cytidylyltransferase 2 (CDS2, O95674); CDP-diacylglycerol--glycerol-3-phosphate 3-phosphatidyltransferase, mitochondrial (PGS1, Q32NB8); Phosphatidylglycerophosphatase and protein-tyrosine phosphatase 1 (PTPMT1, Q8WUK0); Cardiolipin synthase (CRLS1, Q9UJA2); Glycerol-3-phosphate acyltransferase

## Genes in the diagram
GPAM

## Metabolites
CDP-DG(a-21:0/a-21:0); CDP-DG(i-15:0/i-17:0); Coenzyme A; Cytidine monophosphate; Cytidine triphosphate; Dihydroxyacetone phosphate; Glycerol 3-phosphate; Hydrogen Ion; Isoheptadecanoyl-CoA; Isopentadecanoyl-CoA; LysoPA(i-15:0/0:0); NAD; NADH; PA(i-15:0/i-17:0); PG(16:0/16:0); Phosphate; Pyrophosphate; Water

## References
PMID 16678169, PMID 21173190, PMID 22409430, PMID 16460752, PMID 24549054, PMID 7772607, PMID 14702039, PMID 17974005